A KEGG organism pathway
Organism: Marinobacter psychrophilus (Prokaryotes > Bacteria > other Gammaproteobacteria > Marinobacter) (part 7 of 8)
Projected from a reference pathway through KEGG orthologs, so not all of it need apply to this organism.

## Further reactions
Dimethylallyl diphosphate <=> tRNA containing 6-isopentenyladenosine. Dimethylallyl diphosphate + tRNA adenine <=> Diphosphate + tRNA containing 6-isopentenyladenosine (R01122, EC 2.5.1.75). Catalysed by tRNA dimethylallyltransferase: ABA45_13020.
3-Methyl-2-oxobutanoic acid <=> L-Valine. L-Valine + Pyruvate <=> 3-Methyl-2-oxobutanoic acid + L-Alanine (R01215, EC 2.6.1.66). Catalysed by valine--pyruvate aminotransferase: avtA (ABA45_06790); alanine-synthesizing transaminase: ABA45_11205.
3-Methyl-2-oxobutanoic acid <=> [Dihydrolipoyllysine-residue (2-methylpropanoyl)transferase] S-(2-methylpropanoyl)dihydrolipoyllysine. 3-Methyl-2-oxobutanoic acid + Enzyme N6-(lipoyl)lysine <=> [Dihydrolipoyllysine-residue (2-methylpropanoyl)transferase] S-(2-methylpropanoyl)dihydrolipoyllysine + CO2 (R01701, EC 1.2.4.4). Catalysed by 2-oxoisovalerate dehydrogenase E1 component subunit alpha: ABA45_13510; 2-oxoisovalerate dehydrogenase E1 component subunit beta: ABA45_13515.
2-Oxobutanoate <=> 2-(alpha-Hydroxypropyl)thiamine diphosphate. 2-Oxobutanoate + Thiamin diphosphate <=> 2-(alpha-Hydroxypropyl)thiamine diphosphate + CO2 (R10996, EC 1.2.4.4). Catalysed by 2-oxoisovalerate dehydrogenase E1 component subunit alpha: ABA45_13510; 2-oxoisovalerate dehydrogenase E1 component subunit beta: ABA45_13515.
2-(alpha-Hydroxypropyl)thiamine diphosphate <=> Enzyme N6-(S-propyldihydrolipoyl)lysine. 2-(alpha-Hydroxypropyl)thiamine diphosphate + Enzyme N6-(lipoyl)lysine <=> Enzyme N6-(S-propyldihydrolipoyl)lysine + Thiamin diphosphate (R10997, EC 1.2.4.4). Catalysed by 2-oxoisovalerate dehydrogenase E1 component subunit alpha: ABA45_13510; 2-oxoisovalerate dehydrogenase E1 component subunit beta: ABA45_13515.
(S)-3-Methyl-2-oxopentanoic acid <=> [Dihydrolipoyllysine-residue (2-methylpropanoyl)transferase] S-(2-methylbutanoyl)dihydrolipoyllysine. (S)-3-Methyl-2-oxopentanoic acid + Enzyme N6-(lipoyl)lysine <=> [Dihydrolipoyllysine-residue (2-methylpropanoyl)transferase] S-(2-methylbutanoyl)dihydrolipoyllysine + CO2 (R04225, EC 1.2.4.4). Catalysed by 2-oxoisovalerate dehydrogenase E1 component subunit alpha: ABA45_13510; 2-oxoisovalerate dehydrogenase E1 component subunit beta: ABA45_13515.
(S)-2-Methylbutanoyl-CoA <=> [Dihydrolipoyllysine-residue (2-methylpropanoyl)transferase] S-(2-methylbutanoyl)dihydrolipoyllysine. (S)-2-Methylbutanoyl-CoA + Enzyme N6-(dihydrolipoyl)lysine <=> CoA + [Dihydrolipoyllysine-residue (2-methylpropanoyl)transferase] S-(2-methylbutanoyl)dihydrolipoyllysine (R03174, EC 2.3.1.168). Catalysed by 2-oxoisovalerate dehydrogenase E2 component (dihydrolipoyl transacylase): ABA45_13520.
D-Fructose <=> D-Fructose 6-phosphate. ATP + D-Fructose <=> ADP + D-Fructose 6-phosphate (R00760, EC 2.7.1.4). Catalysed by fructokinase: ABA45_10740.
D-Fructose 1-phosphate <=> Glycerone phosphate. D-Fructose 1-phosphate <=> Glycerone phosphate + D-Glyceraldehyde (R02568, EC 4.1.2.13). Catalysed by fructose-bisphosphate aldolase, class I: ABA45_04705; fructose-bisphosphate aldolase, class II: ABA45_14670.
CTP <=> CMP. CTP + H2O <=> CMP + Diphosphate (R00515, EC 3.6.1.9, 3.6.1.-). Catalysed by nucleoside triphosphate diphosphatase: ABA45_12475; nucleoside triphosphate pyrophosphatase: ABA45_12785.
CMP <=> Cytosine. CMP + H2O <=> Cytosine + D-Ribose 5-phosphate (R00510, EC 3.2.2.10). Catalysed by pyrimidine/purine-5'-nucleotide nucleosidase: ABA45_17020.
CMP <=> Cytidine. CMP + H2O <=> Cytidine + Orthophosphate (R00511, EC 3.1.3.5). Catalysed by 5'-nucleotidase: ABA45_05570; 5'/3'-nucleotidase: ABA45_06705, ABA45_15100.
Uracil <=> Cytosine. Cytosine + H2O <=> Uracil + Ammonia (R00974, EC 3.5.4.1). Catalysed by cytosine/creatinine deaminase: ABA45_13720, ABA45_14030.
Cytidine <=> Cytosine. Cytidine + Orthophosphate <=> Cytosine + alpha-D-Ribose 1-phosphate (R02296, EC 2.4.2.2). Catalysed by purine/pyrimidine-nucleoside phosphorylase: ABA45_13310.
CDP <=> CMP. ATP + CMP <=> ADP + CDP (R00512, EC 2.7.4.25). Catalysed by CMP/dCMP kinase: ABA45_07185.
dCTP <=> dUTP. dCTP + H2O <=> dUTP + Ammonia (R02325, EC 3.5.4.13). Catalysed by dCTP deaminase: dcd (ABA45_06780).
dUDP <=> dUMP. ATP + dUMP <=> ADP + dUDP (R02098, EC 2.7.4.9). Catalysed by dTMP kinase: ABA45_11560.
Glutaconyl-1-CoA <=> Crotonoyl-CoA. Glutaconyl-1-CoA <=> Crotonoyl-CoA + CO2 (R03028, EC 1.3.8.6, 7.2.4.5). Catalysed by carboxybiotin decarboxylase: ABA45_07035.
L-Serine <=> D-Serine (R00589, EC 5.1.1.10). Catalysed by amino-acid racemase: ABA45_12180.
L-Serine <=> Dehydroalanine. L-Serine <=> Dehydroalanine + H2O (R00590, EC 4.3.1.17). Catalysed by L-serine dehydratase: ABA45_02065.
L-Serine <=> 5,10-Methylenetetrahydromethanopterin. L-Serine + 5,6,7,8-Tetrahydromethanopterin <=> 5,10-Methylenetetrahydromethanopterin + Glycine + H2O (R09099, EC 2.1.2.1). Catalysed by glycine hydroxymethyltransferase: glyA.
N-Acetyl-D-glucosamine <=> N-Acetyl-alpha-D-glucosamine 1-phosphate. N-Acetyl-D-glucosamine + ATP <=> N-Acetyl-alpha-D-glucosamine 1-phosphate + ADP (R08968, EC 2.7.1.162, 2.7.1.-). Catalysed by N-acetylmuramate 1-kinase: ABA45_16565.
Uroporphyrinogen I <=> Coproporphyrinogen I. Uroporphyrinogen I <=> Coproporphyrinogen I + 4 CO2 (R04972, EC 4.1.1.37). Catalysed by uroporphyrinogen decarboxylase: hemE.
Heme <=> Heme O. Heme + H2O + trans,trans-Farnesyl diphosphate <=> Heme O + Diphosphate (R07411, EC 2.5.1.141). Catalysed by heme o synthase: ABA45_00325.
Heme O <=> Heme A. Heme O + H2O + 2 Acceptor <=> Heme A + 2 Reduced acceptor (R07412, EC 1.17.99.9). Catalysed by heme a synthase: ABA45_00320.
Hydroxyproline <=> L-1-Pyrroline-3-hydroxy-5-carboxylate. Hydroxyproline + NAD+ <=> L-1-Pyrroline-3-hydroxy-5-carboxylate + NADH + H+ (R03291, EC 1.5.1.2). Catalysed by pyrroline-5-carboxylate reductase: ABA45_02775.
Hydroxyproline <=> L-1-Pyrroline-3-hydroxy-5-carboxylate. Hydroxyproline + NADP+ <=> L-1-Pyrroline-3-hydroxy-5-carboxylate + NADPH + H+ (R03293, EC 1.5.1.2). Catalysed by pyrroline-5-carboxylate reductase: ABA45_02775.
alpha-D-Ribose 1-phosphate <=> D-Ribose 5-phosphate (R01057, EC 5.4.2.2). Catalysed by phosphomannomutase / phosphoglucomutase: ABA45_16685.
UMP <=> UTP. UTP + H2O <=> UMP + Diphosphate (R00662, EC 3.6.1.9, 3.6.1.-). Catalysed by nucleoside triphosphate diphosphatase: ABA45_12475; nucleoside triphosphate pyrophosphatase: ABA45_12785; UTP pyrophosphatase: ABA45_08890.
UMP <=> Uridine. UMP + H2O <=> Uridine + Orthophosphate (R00963, EC 3.1.3.5). Catalysed by 5'-nucleotidase: ABA45_05570; 5'/3'-nucleotidase: ABA45_06705, ABA45_15100.
UMP <=> Uracil. UMP + Diphosphate <=> Uracil + 5-Phospho-alpha-D-ribose 1-diphosphate (R00966, EC 2.4.2.9). Catalysed by uracil phosphoribosyltransferase: upp (ABA45_05255); pyrimidine operon attenuation protein / uracil phosphoribosyltransferase: ABA45_17220.
UMP <=> Uracil. UMP + H2O <=> Uracil + D-Ribose 5-phosphate (R12955, EC 3.2.2.10). Catalysed by pyrimidine/purine-5'-nucleotide nucleosidase: ABA45_17020.
Thiamin diphosphate <=> Thiamin monophosphate. Thiamin diphosphate + H2O <=> Thiamin monophosphate + Orthophosphate (R00615, EC 3.6.1.-). Catalysed by ribosome biogenesis GTPase / thiamine phosphate phosphatase: ABA45_13055.
Thiamin diphosphate <=> Thiamin triphosphate. Thiamin diphosphate + ADP <=> Thiamin triphosphate + AMP (R11319, EC 2.7.4.3). Catalysed by adenylate kinase: ABA45_12460.
Inositol 1-phosphate <=> myo-Inositol. Inositol 1-phosphate + H2O <=> myo-Inositol + Orthophosphate (R01185, EC 3.1.3.25). Catalysed by myo-inositol-1(or 4)-monophosphatase: ABA45_07985, ABA45_16525.
Triacylated phosphatidyl-myo-inositol monomannoside <=> Triacylated phosphatidyl-myo-inositol dimannoside. GDP-D-mannose + Triacylated phosphatidyl-myo-inositol monomannoside <=> GDP + Triacylated phosphatidyl-myo-inositol dimannoside (R12041, EC 2.4.1.346). Catalysed by phosphatidyl-myo-inositol dimannoside synthase: ABA45_10375.
Phosphatidyl-myo-inositol monomannoside <=> Phosphatidyl-myo-inositol dimannoside. GDP-D-mannose + Phosphatidyl-myo-inositol monomannoside <=> GDP + Phosphatidyl-myo-inositol dimannoside (R12040, EC 2.4.1.346). Catalysed by phosphatidyl-myo-inositol dimannoside synthase: ABA45_10375.
Menaquinone <=> Menaquinol. Menaquinone + H+ + NADH <=> Menaquinol + NAD+ (R02964, EC 1.6.5.2). Catalysed by NAD(P)H dehydrogenase (quinone): ABA45_06640.
2-Polyprenyl-6-methoxyphenol <=> 2-Polyprenyl-6-methoxy-1,4-benzoquinone. 2-Polyprenyl-6-methoxyphenol + Oxygen <=> 2-Polyprenyl-6-methoxy-1,4-benzoquinone + H2O (R08773, EC 1.14.13.-). Catalysed by 2-octaprenyl-6-methoxyphenol hydroxylase: ABA45_16305.
2-Polyprenyl-6-methoxy-1,4-benzoquinone <=> 2-Polyprenyl-3-methyl-6-methoxy-1,4-benzoquinone. 2-Polyprenyl-6-methoxy-1,4-benzoquinone + S-Adenosyl-L-methionine <=> 2-Polyprenyl-3-methyl-6-methoxy-1,4-benzoquinone + S-Adenosyl-L-homocysteine (R08774). Catalysed by demethylmenaquinone methyltransferase / 2-methoxy-6-polyprenyl-1,4-benzoquinol methylase: ubiE.
2-Polyprenyl-3-methyl-6-methoxy-1,4-benzoquinone <=> 2-Polyprenyl-3-methyl-5-hydroxy-6-methoxy-1,4-benzoquinone. 2-Polyprenyl-3-methyl-6-methoxy-1,4-benzoquinone + Reduced acceptor + Oxygen <=> 2-Polyprenyl-3-methyl-5-hydroxy-6-methoxy-1,4-benzoquinone + Acceptor + H2O (R08775, EC 1.14.13.-). Catalysed by 3-demethoxyubiquinol 3-hydroxylase: ABA45_16935; 3-demethoxyubiquinol 3-hydroxylase: ABA45_06395.
Links Ubiquinol and Ubiquinone. 2 Ubiquinol + Oxygen + 4 H+ <=> 2 Ubiquinone + 2 H2O + 4 H+ (R11325, EC 7.1.1.7). Catalysed by cytochrome bd ubiquinol oxidase subunit I: ubiquinol.
Carboxynorspermidine <=> Norspermidine. Carboxynorspermidine <=> Norspermidine + CO2 (R09082, EC 4.1.1.96). Catalysed by carboxynorspermidine decarboxylase: ABA45_04695.
meso-2,6-Diaminoheptanedioate <=> UDP-N-acetylmuramoyl-L-alanyl-gamma-D-glutamyl-meso-2,6-diaminopimelate. ATP + UDP-N-acetylmuramoyl-L-alanyl-D-glutamate + meso-2,6-Diaminoheptanedioate <=> ADP + Orthophosphate + UDP-N-acetylmuramoyl-L-alanyl-gamma-D-glutamyl-meso-2,6-diaminopimelate (R02788, EC 6.3.2.13). Catalysed by UDP-N-acetylmuramoyl-L-alanyl-D-glutamate--2,6-diaminopimelate ligase: ABA45_04030.
UDP-N-acetylmuramoyl-L-alanyl-gamma-D-glutamyl-meso-2,6-diaminopimelate <=> UDP-N-acetylmuramoyl-L-alanyl-D-glutamyl-6-carboxy-L-lysyl-D-alanyl-D-alanine. ATP + UDP-N-acetylmuramoyl-L-alanyl-gamma-D-glutamyl-meso-2,6-diaminopimelate + D-Alanyl-D-alanine <=> ADP + Orthophosphate + UDP-N-acetylmuramoyl-L-alanyl-D-glutamyl-6-carboxy-L-lysyl-D-alanyl-D-alanine (R04617, EC 6.3.2.10). Catalysed by UDP-N-acetylmuramoyl-tripeptide--D-alanyl-D-alanine ligase: ABA45_04035.
UDP-N-acetylmuramoyl-L-alanyl-D-glutamyl-6-carboxy-L-lysyl-D-alanyl-D-alanine <=> Undecaprenyl-diphospho-N-acetylmuramoyl-L-alanyl-D-glutamyl-meso-2,6-diaminopimeloyl-D-alanyl-D-alanine. UDP-N-acetylmuramoyl-L-alanyl-D-glutamyl-6-carboxy-L-lysyl-D-alanyl-D-alanine + di-trans,poly-cis-Undecaprenyl phosphate <=> UMP + Undecaprenyl-diphospho-N-acetylmuramoyl-L-alanyl-D-glutamyl-meso-2,6-diaminopimeloyl-D-alanyl-D-alanine (R05630, EC 2.7.8.13). Catalysed by phospho-N-acetylmuramoyl-pentapeptide-transferase: ABA45_04040.
Undecaprenyl-diphospho-N-acetylmuramoyl-L-alanyl-D-glutamyl-meso-2,6-diaminopimeloyl-D-alanyl-D-alanine <=> Undecaprenyl-diphospho-N-acetylmuramoyl-(N-acetylglucosamine)-L-alanyl-D-glutamyl-meso-2,6-diaminopimeloyl-D-alanyl-D-alanine. Undecaprenyl-diphospho-N-acetylmuramoyl-L-alanyl-D-glutamyl-meso-2,6-diaminopimeloyl-D-alanyl-D-alanine + UDP-N-acetyl-alpha-D-glucosamine <=> Undecaprenyl-diphospho-N-acetylmuramoyl-(N-acetylglucosamine)-L-alanyl-D-glutamyl-meso-2,6-diaminopimeloyl-D-alanyl-D-alanine + UDP (R05032, EC 2.4.1.227). Catalysed by UDP-N-acetylglucosamine--N-acetylmuramyl-(pentapeptide) pyrophosphoryl-undecaprenol N-acetylglucosamine transferase: murG (ABA45_04055).
UDP-glucose <=> D-Glucose 1-phosphate. UDP-glucose + H2O <=> UMP + D-Glucose 1-phosphate (R00287, EC 3.6.1.9). Catalysed by nucleoside triphosphate diphosphatase: ABA45_12475.
Sucrose <=> D-Glucose 1-phosphate. Sucrose + Orthophosphate <=> D-Fructose + D-Glucose 1-phosphate (R00803, EC 2.4.1.7). Catalysed by sucrose phosphorylase: ABA45_05940.
D-Glucuronolactone <=> D-Glucarate. D-Glucuronolactone + NAD+ + 2 H2O <=> D-Glucarate + NADH + H+ (R02957, EC 1.2.1.3). Catalysed by aldehyde dehydrogenase (NAD+): ABA45_14505.
2,5-Dioxopentanoate <=> 2-Oxoglutarate. 2,5-Dioxopentanoate + NAD+ + H2O <=> 2-Oxoglutarate + NADH + H+ (R11768, EC 1.2.1.-). Catalysed by alpha-ketoglutaric semialdehyde dehydrogenase: ABA45_05640.
O-Succinyl-L-homoserine <=> L-Homocysteine. O-Succinyl-L-homoserine + Hydrogen sulfide <=> L-Homocysteine + Succinate (R01288, EC 2.5.1.-). Catalysed by O-succinylhomoserine sulfhydrylase: ABA45_10035.
Toluate <=> cis-1,2-Dihydroxy-4-methylcyclohexa-3,5-diene-1-carboxylate. Toluate + Oxygen + NADPH + H+ <=> cis-1,2-Dihydroxy-4-methylcyclohexa-3,5-diene-1-carboxylate + NADP+ (R05291, EC 1.14.12.-). Catalysed by benzoate/toluate 1,2-dioxygenase subunit alpha: ABA45_01240; benzoate/toluate 1,2-dioxygenase subunit beta: ABA45_01245; benzoate/toluate 1,2-dioxygenase reductase component: ABA45_01250.
cis-1,2-Dihydroxy-4-methylcyclohexa-3,5-diene-1-carboxylate <=> 4-Methylcatechol. cis-1,2-Dihydroxy-4-methylcyclohexa-3,5-diene-1-carboxylate + NADP+ <=> 4-Methylcatechol + CO2 + NADPH + H+ (R05293, EC 1.3.1.67). Catalysed by dihydroxycyclohexadiene carboxylate dehydrogenase: benD.
Indole-3-acetaldehyde <=> Indole-3-acetate. Indole-3-acetaldehyde + NAD+ + H2O <=> Indole-3-acetate + NADH + H+ (R02678, EC 1.2.1.3). Catalysed by aldehyde dehydrogenase (NAD+): ABA45_14505.
(Indol-3-yl)acetamide <=> Indole-3-acetate. (Indol-3-yl)acetamide + H2O <=> Indole-3-acetate + Ammonia (R03096, EC 3.5.1.4). Catalysed by amidase: ABA45_09030.
(Indol-3-yl)acetamide <=> 3-Indoleacetonitrile. (Indol-3-yl)acetamide <=> 3-Indoleacetonitrile + H2O (R04020, EC 4.2.1.84). Catalysed by nitrile hydratase subunit alpha: ABA45_07945; nitrile hydratase subunit beta: ABA45_07940.
Phenylacetyl-CoA <=> Phenylacetic acid. Phenylacetyl-CoA + H2O <=> Phenylacetic acid + CoA (R09840, EC 3.1.2.-). Catalysed by acyl-CoA thioesterase: ABA45_15610.
3-Oxoadipyl-CoA <=> 3-Oxoadipate. Succinyl-CoA + 3-Oxoadipate <=> Succinate + 3-Oxoadipyl-CoA (R02990, EC 2.8.3.6). Catalysed by 3-oxoadipate CoA-transferase, alpha subunit: ABA45_05665; 3-oxoadipate CoA-transferase, beta subunit: ABA45_05660.
3-Hydroxyanthranilate <=> Cinnavalininate. 2 3-Hydroxyanthranilate + 4 Oxygen <=> Cinnavalininate + 2 Superoxide + 2 Hydrogen peroxide + 2 H+ (R02670, EC 1.11.1.21). Catalysed by catalase-peroxidase: ABA45_07315.
Nicotinate D-ribonucleotide <=> Nicotinate. Nicotinate D-ribonucleotide + Diphosphate + ADP + Orthophosphate <=> Nicotinate + 5-Phospho-alpha-D-ribose 1-diphosphate + ATP + H2O + H+ (R01724, EC 6.3.4.21). Catalysed by nicotinate phosphoribosyltransferase: ABA45_01855.
Nicotinate D-ribonucleotide <=> Deamino-NAD+. Deamino-NAD+ + H2O <=> AMP + Nicotinate D-ribonucleotide (R03004, EC 3.6.1.22, 3.6.1.9). Catalysed by NAD+ diphosphatase: ABA45_12440; nucleoside triphosphate diphosphatase: ABA45_12475.
Nicotinate D-ribonucleotide <=> Nicotinate D-ribonucleoside. Nicotinate D-ribonucleotide + H2O <=> Nicotinate D-ribonucleoside + Orthophosphate (R03346, EC 3.1.3.5). Catalysed by 5'-nucleotidase: ABA45_05570; 5'/3'-nucleotidase: ABA45_06705, ABA45_15100.
NAD+ <=> NADP+. ATP + NAD+ <=> ADP + NADP+ (R00104, EC 2.7.1.23). Catalysed by NAD+ kinase: ppnK (ABA45_11925).
NAD+ <=> NADP+. NADPH + NAD+ <=> NADP+ + NADH (R00112, EC 1.6.1.1). Catalysed by NAD(P) transhydrogenase: ABA45_05520.
NAD+ <=> Nicotinamide. NAD+ + Histone N6-acetyl-L-lysine + H2O <=> Nicotinamide + Histone-L-lysine + O-Acetyl-ADP-ribose + H+ (R10633, EC 2.3.1.286). Catalysed by NAD-dependent protein deacetylase/lipoamidase: ABA45_13150.
NAD+ <=> Nicotinamide. NAD+ + Protein N6-acetyl-L-lysine + H2O <=> Nicotinamide + Protein lysine + O-Acetyl-ADP-ribose + H+ (R10634, EC 2.3.1.286). Catalysed by NAD-dependent protein deacetylase/lipoamidase: ABA45_13150.
NAD+ <=> NADP+. NADPH + NAD+ + H+ <=> NADP+ + NADH + H+ (R13176, EC 7.1.1.1). Catalysed by proton-translocating NAD(P)+ transhydrogenase subunit alpha: pntA (ABA45_14375); proton-translocating NAD(P)+ transhydrogenase subunit beta: pntB (ABA45_14370).
dGDP <=> dGTP. dGTP + Pyruvate <=> dGDP + Phosphoenolpyruvate (R01858, EC 2.7.1.40). Catalysed by pyruvate kinase: ABA45_11400.
dGDP <=> dGMP. ATP + dGMP <=> ADP + dGDP (R02090, EC 2.7.4.8). Catalysed by guanylate kinase: ABA45_02860.
dCDP <=> dCMP. ATP + dCMP <=> ADP + dCDP (R01665, EC 2.7.4.25). Catalysed by CMP/dCMP kinase: ABA45_07185.
Links Enzyme N6-(lipoyl)lysine + 4-Methyl-2-oxopentanoate and [Dihydrolipoyllysine-residue (2-methylpropanoyl)transferase] S-(3-methylbutanoyl)dihydrolipoyllysine. 4-Methyl-2-oxopentanoate + Enzyme N6-(lipoyl)lysine <=> [Dihydrolipoyllysine-residue (2-methylpropanoyl)transferase] S-(3-methylbutanoyl)dihydrolipoyllysine + CO2 (R01702, EC 1.2.4.4). Catalysed by 2-oxoisovalerate dehydrogenase E1 component subunit alpha: ABA45_13510; 2-oxoisovalerate dehydrogenase E1 component subunit beta: ABA45_13515.
2-(alpha-D-Mannosyl)-3-phosphoglycerate <=> 2-O-(alpha-D-Mannosyl)-D-glycerate. 2-(alpha-D-Mannosyl)-3-phosphoglycerate + H2O <=> 2-O-(alpha-D-Mannosyl)-D-glycerate + Orthophosphate (R05790, EC 3.1.3.70). Catalysed by mannosyl-3-phosphoglycerate phosphatase: ABA45_05930.
L-Alanine <=> Pyruvate. L-Alanine + NAD+ + H2O <=> Pyruvate + Ammonia + NADH + H+ (R00396, EC 1.4.1.1). Catalysed by alanine dehydrogenase: ABA45_01400.
L-Alanine <=> D-Alanine (R00401, EC 5.1.1.1). Catalysed by alanine racemase: ABA45_04330.
(1R,6S)-1,6-Dihydroxycyclohexa-2,4-diene-1-carboxylate <=> Benzoate. Benzoate + NADPH + H+ + Oxygen <=> (1R,6S)-1,6-Dihydroxycyclohexa-2,4-diene-1-carboxylate + NADP+ (R05622, EC 1.14.12.10). Catalysed by benzoate/toluate 1,2-dioxygenase subunit alpha: ABA45_01240; benzoate/toluate 1,2-dioxygenase subunit beta: ABA45_01245; benzoate/toluate 1,2-dioxygenase reductase component: ABA45_01250.
Formate <=> CO2. Formate + NAD+ <=> H+ + CO2 + NADH (R00519, EC 1.17.1.9). Catalysed by formate dehydrogenase major subunit: ABA45_00520; formate dehydrogenase iron-sulfur subunit: ABA45_00515; formate dehydrogenase subunit gamma: ABA45_00510.
L-Citrulline <=> L-Arginine. L-Arginine + H2O <=> L-Citrulline + Ammonia (R00552, EC 3.5.3.6). Catalysed by arginine deiminase: ABA45_00970.
4-Guanidinobutanamide <=> 4-Guanidinobutanoate. 4-Guanidinobutanamide + H2O <=> 4-Guanidinobutanoate + Ammonia (R03180, EC 3.5.1.4). Catalysed by amidase: ABA45_09030.
4-Guanidinobutanoate <=> 4-Aminobutanoate. 4-Guanidinobutanoate + H2O <=> 4-Aminobutanoate + Urea (R01990, EC 3.5.3.7). Catalysed by guanidinobutyrase: ABA45_16095.
L-Arginine <=> D-Arginine (R00567, EC 5.1.1.10). Catalysed by amino-acid racemase: ABA45_12180.
Indole <=> L-Tryptophan. L-Serine + Indole <=> L-Tryptophan + H2O (R00674, EC 4.2.1.20). Catalysed by tryptophan synthase alpha chain: trpA; tryptophan synthase beta chain: ABA45_13200.
Pyridoxal phosphate <=> Pyridoxamine phosphate. Pyridoxamine phosphate + H2O + Oxygen <=> Pyridoxal phosphate + Ammonia + Hydrogen peroxide (R00277, EC 1.4.3.5). Catalysed by pyridoxamine 5'-phosphate oxidase: ABA45_00680.
Thiamine <=> 5-(2-Hydroxyethyl)-4-methylthiazole + 4-Amino-5-hydroxymethyl-2-methylpyrimidine. Thiamine + H2O <=> 4-Amino-5-hydroxymethyl-2-methylpyrimidine + 5-(2-Hydroxyethyl)-4-methylthiazole + H+ (R02133, EC 3.5.99.2). Catalysed by thiaminase (transcriptional activator TenA): ABA45_05585.
4-Amino-5-aminomethyl-2-methylpyrimidine <=> 4-Amino-5-hydroxymethyl-2-methylpyrimidine. 4-Amino-5-aminomethyl-2-methylpyrimidine + H2O <=> 4-Amino-5-hydroxymethyl-2-methylpyrimidine + Ammonia (R09993, EC 3.5.99.2). Catalysed by thiaminase (transcriptional activator TenA): ABA45_05585.
Thymine <=> Thymidine. Thymidine + Orthophosphate <=> Thymine + 2-Deoxy-D-ribose 1-phosphate (R01570, EC 2.4.2.2). Catalysed by purine/pyrimidine-nucleoside phosphorylase: ABA45_13310.
dTTP <=> dTMP. dTTP + H2O <=> dTMP + Diphosphate (R11323, EC 3.6.1.9, 3.6.1.-). Catalysed by nucleoside triphosphate diphosphatase: ABA45_12475; nucleoside triphosphate pyrophosphatase: ABA45_12785.
dTMP <=> Thymine. dTMP + H2O <=> Thymine + 2-Deoxy-D-ribose 1-phosphate (R12956, EC 3.2.2.10). Catalysed by pyrimidine/purine-5'-nucleotide nucleosidase: ABA45_17020.
Thymidine <=> dTMP. dTMP + H2O <=> Thymidine + Orthophosphate (R01569, EC 3.1.3.5, 3.1.3.89). Catalysed by 5'-nucleotidase: ABA45_05570; 5'/3'-nucleotidase: ABA45_06705, ABA45_15100; 5'-deoxynucleotidase: ABA45_00690.
7,8-Diaminononanoate <=> 8-Amino-7-(carboxyamino)nonanoate. 7,8-Diaminononanoate + CO2 <=> 8-Amino-7-(carboxyamino)nonanoate (R12933, EC 6.3.3.3). Catalysed by dethiobiotin synthetase: ABA45_12935.
3-Hydroxypimeloyl-CoA <=> 3-Oxopimeloyl-CoA. 3-Hydroxypimeloyl-CoA + NAD+ <=> 3-Oxopimeloyl-CoA + NADH + H+ (R05305, EC 1.1.1.35). Catalysed by 3-hydroxyacyl-CoA dehydrogenase / enoyl-CoA hydratase / 3-hydroxybutyryl-CoA epimerase / enoyl-CoA isomerase: fadB; 3-hydroxyacyl-CoA dehydrogenase: ABA45_15035.
3-Oxopimeloyl-CoA <=> Glutaryl-CoA. 3-Oxopimeloyl-CoA + CoA <=> Glutaryl-CoA + Acetyl-CoA (R05586, EC 2.3.1.16). Catalysed by acetyl-CoA acyltransferase: fadA, ABA45_15030.
Biotin <=> Biotinyl-5'-AMP. ATP + Biotin <=> Diphosphate + Biotinyl-5'-AMP (R01074, EC 6.3.4.15). Catalysed by BirA family transcriptional regulator, biotin operon repressor / biotin---[acetyl-CoA-carboxylase] ligase: ABA45_03105.
Biotinyl-5'-AMP <=> Holo-[carboxylase]. Biotinyl-5'-AMP + Apo-[carboxylase] <=> AMP + Holo-[carboxylase] (R05145, EC 6.3.4.15). Catalysed by BirA family transcriptional regulator, biotin operon repressor / biotin---[acetyl-CoA-carboxylase] ligase: ABA45_03105.
(S)-Allantoin <=> (R)(-)-Allantoin (R03925, EC 5.1.99.3). Catalysed by allantoin racemase: ABA45_04430.
(S)-Ureidoglycine <=> (S)-Ureidoglycolate. (S)-Ureidoglycine + H2O <=> (S)-Ureidoglycolate + Ammonia (R05554, EC 3.5.3.26). Catalysed by (S)-ureidoglycine aminohydrolase: ABA45_04440.
(S)-Ureidoglycolate <=> Urea. (S)-Ureidoglycolate <=> Glyoxylate + Urea (R00776, EC 4.3.2.3). Catalysed by ureidoglycolate lyase: ABA45_04445.
Urea <=> Urea-1-carboxylate. ATP + Urea + HCO3- <=> ADP + Orthophosphate + Urea-1-carboxylate (R00774, EC 6.3.4.6). Catalysed by urea/guanidine carboxylase: ABA45_15360.
Urea-1-carboxylate <=> CO2. Urea-1-carboxylate + H2O <=> 2 CO2 + 2 Ammonia (R00005, EC 3.5.1.54). Catalysed by allophanate hydrolase: ABA45_15395, ABA45_15440.
Urea <=> HCO3-. Urea + 2 H2O <=> HCO3- + 2 Ammonia (R13420, EC 3.5.1.5). Catalysed by urease subunit alpha: ureC (ABA45_08990), ureC (ABA45_14230); urease subunit beta: ureB (ABA45_14235); urease subunit gamma: ureA (ABA45_14240); urease subunit gamma/beta: ABA45_08985.
HCO3- <=> CO2. HCO3- + H+ <=> CO2 + H2O (R10092, EC 4.2.1.1). Catalysed by carbonic anhydrase: ABA45_05420.
S-Adenosyl-L-homocysteine <=> S-Inosyl-L-homocysteine. S-Adenosyl-L-homocysteine + H2O <=> S-Inosyl-L-homocysteine + Ammonia (R00193, EC 3.5.4.28). Catalysed by 5-methylthioadenosine/S-adenosylhomocysteine deaminase: ABA45_06490.
4a-Hydroxytetrahydrobiopterin <=> Dihydrobiopterin. 4a-Hydroxytetrahydrobiopterin <=> Dihydrobiopterin + H2O (R04734, EC 4.2.1.96). Catalysed by 4a-hydroxytetrahydrobiopterin dehydratase: ABA45_17680.
Tetrahydrobiopterin <=> 7,8-Dihydrobiopterin. Tetrahydrobiopterin + NADP+ <=> 7,8-Dihydrobiopterin + NADPH + H+ (R11765, EC 1.5.1.3). Catalysed by dihydrofolate reductase: ABA45_04160.
O-Acetyl-L-serine <=> S-Sulfo-L-cysteine. O-Acetyl-L-serine + Thiosulfate <=> S-Sulfo-L-cysteine + Acetate (R03132, EC 2.5.1.144). Catalysed by S-sulfo-L-cysteine synthase (O-acetyl-L-serine-dependent): ABA45_12490.
Tyramine <=> 4-Hydroxyphenylacetaldehyde. Tyramine + H2O + Oxygen <=> 4-Hydroxyphenylacetaldehyde + Ammonia + Hydrogen peroxide (R02382, EC 1.4.3.-). Catalysed by tyramine oxidase subunit A: ABA45_13655; tyramine oxidase subunit B: ABA45_13650.
L-2,4-Diaminobutanoate <=> 1,3-Diaminopropane. L-2,4-Diaminobutanoate <=> 1,3-Diaminopropane + CO2 (R07650, EC 4.1.1.86). Catalysed by L-2,4-diaminobutyrate decarboxylase: ABA45_17685.
Reduced FMN <=> FMN. Reduced FMN + NADP+ <=> FMN + NADPH + H+ (R05706, EC 1.5.1.38). Catalysed by FMN reductase (NADPH): ABA45_01370.
Reduced FMN <=> Dimethylbenzimidazole. Reduced FMN + Oxygen <=> Dimethylbenzimidazole + D-Erythrose 4-phosphate + H2O (R09083, EC 1.13.11.79). Catalysed by 5,6-dimethylbenzimidazole synthase: ABA45_00875.
Reduced FMN <=> Prenylated FMNH2. Dimethylallyl phosphate + Reduced FMN <=> Prenylated FMNH2 + Orthophosphate (R11225, EC 2.5.1.129). Catalysed by flavin prenyltransferase: ABA45_04280.
Formaldehyde <=> Formate. Formaldehyde + NAD+ + H2O <=> Formate + NADH + H+ (R00604, EC 1.2.1.46). Catalysed by glutathione-independent formaldehyde dehydrogenase: ABA45_02055.
S-(Hydroxymethyl)glutathione <=> S-Formylglutathione. S-(Hydroxymethyl)glutathione + NAD+ <=> S-Formylglutathione + NADH + H+ (R06983, EC 1.1.1.284). Catalysed by S-(hydroxymethyl)glutathione dehydrogenase / alcohol dehydrogenase: ABA45_01150.
S-Formylglutathione <=> Formate. S-Formylglutathione + H2O <=> Formate + Glutathione (R00527, EC 3.1.2.12). Catalysed by S-formylglutathione hydrolase: ABA45_00765.
Trimethylamine <=> Trimethylamine N-oxide. Trimethylamine + 2 Ferricytochrome c + H2O <=> Trimethylamine N-oxide + 2 Ferrocytochrome c + 2 H+ (R02560, EC 1.7.2.3). Catalysed by trimethylamine-N-oxide reductase (cytochrome c): ABA45_00060, ABA45_06340.
Trimethylamine <=> Trimethylamine N-oxide. Trimethylamine + NADPH + H+ + Oxygen <=> Trimethylamine N-oxide + NADP+ + H2O (R05623, EC 1.14.13.148). Catalysed by trimethylamine monooxygenase: ABA45_14390.
(GalNAc)2 (GlcA)1 (S)2 <=> DWA-2. G12336 + H2O <=> DWA-2 + N-Acetylgalactosamine 4-sulfate (R07825, EC 3.2.1.35). Catalysed by hyaluronoglucosaminidase: ABA45_16460.
Molybdoenzyme molybdenum cofactor <=> Guanylyl molybdenum cofactor. Molybdoenzyme molybdenum cofactor + GTP <=> Guanylyl molybdenum cofactor + Diphosphate (R11581, EC 2.7.7.77). Catalysed by molybdenum cofactor guanylyltransferase: ABA45_02555.
Molybdoenzyme molybdenum cofactor <=> Cytidylyl molybdenum cofactor. Molybdoenzyme molybdenum cofactor + CTP <=> Cytidylyl molybdenum cofactor + Diphosphate (R11582, EC 2.7.7.76). Catalysed by molybdenum cofactor cytidylyltransferase: ABA45_06385.
Ureidoacrylate <=> Aminoacrylate. Ureidoacrylate + H2O <=> Aminoacrylate + Carbamate (R09980, EC 3.5.1.110). Catalysed by ureidoacrylate peracid hydrolase: ABA45_09605.
Dopamine <=> 3,4-Dihydroxyphenylacetaldehyde. Dopamine + H2O + Oxygen <=> 3,4-Dihydroxyphenylacetaldehyde + Ammonia + Hydrogen peroxide (R04300, EC 1.4.3.-). Catalysed by tyramine oxidase subunit A: ABA45_13655; tyramine oxidase subunit B: ABA45_13650.
5-Oxoproline <=> L-Glutamate. ATP + 5-Oxoproline + 2 H2O <=> ADP + Orthophosphate + L-Glutamate (R00251, EC 3.5.2.9). Catalysed by 5-oxoprolinase (ATP-hydrolysing) subunit A: ABA45_07000.
Propanoate <=> Propanoyl-CoA. ATP + Propanoate + CoA <=> ADP + Orthophosphate + Propanoyl-CoA (R00920, EC 6.2.1.13). Catalysed by acetate---CoA ligase (ADP-forming): ABA45_05225.
Propanoate <=> Propanoyl-CoA. ATP + Propanoate + CoA <=> AMP + Diphosphate + Propanoyl-CoA (R00925, EC 6.2.1.1, 6.2.1.17). Catalysed by acetyl-CoA synthetase: ABA45_12220, ABA45_12430; propionyl-CoA synthetase: prpE (ABA45_11005).
Propanoate <=> Propanoyl phosphate. ATP + Propanoate <=> ADP + Propanoyl phosphate (R01353, EC 2.7.2.1). Catalysed by acetate kinase: ABA45_08060.
D-Tagatose 6-phosphate <=> D-Tagatose 1,6-bisphosphate. D-Tagatose 6-phosphate + ATP <=> D-Tagatose 1,6-bisphosphate + ADP (R03236, EC 2.7.1.11). Catalysed by ATP-dependent phosphofructokinase / diphosphate-dependent phosphofructokinase: ABA45_04270.
myo-Inositol 4-phosphate <=> myo-Inositol. myo-Inositol 4-phosphate + H2O <=> myo-Inositol + Orthophosphate (R01186, EC 3.1.3.25). Catalysed by myo-inositol-1(or 4)-monophosphatase: ABA45_07985, ABA45_16525.
4-Aminobutyraldehyde <=> 4-Aminobutanoate. 4-Aminobutyraldehyde + NADP+ + H2O <=> 4-Aminobutanoate + NADPH + H+ (R01986, EC 1.2.1.3). Catalysed by aldehyde dehydrogenase (NAD+): ABA45_14505.
4-Aminobutyraldehyde <=> 4-Aminobutanoate. 4-Aminobutyraldehyde + NAD+ + H2O <=> 4-Aminobutanoate + NADH + H+ (R02549, EC 1.2.1.3). Catalysed by aldehyde dehydrogenase (NAD+): ABA45_14505.
Carboxyspermidine <=> Spermidine. Carboxyspermidine <=> Spermidine + CO2 (R09081, EC 4.1.1.96). Catalysed by carboxynorspermidine decarboxylase: ABA45_04695.
3,4-Dihydroxymandelaldehyde <=> 3,4-Dihydroxyphenylethyleneglycol. 3,4-Dihydroxyphenylethyleneglycol + NAD+ <=> 3,4-Dihydroxymandelaldehyde + NADH + H+ (R04880, EC 1.1.1.1). Catalysed by alcohol dehydrogenase: ABA45_07285; S-(hydroxymethyl)glutathione dehydrogenase / alcohol dehydrogenase: ABA45_01150.
Creatinine <=> N-Methylhydantoin. Creatinine + H2O <=> N-Methylhydantoin + Ammonia (R02922, EC 3.5.4.21). Catalysed by cytosine/creatinine deaminase: ABA45_13720, ABA45_14030.
L-Glutamate 5-semialdehyde <=> L-Glutamate. L-Glutamate 5-semialdehyde + NAD+ + H2O <=> L-Glutamate + NADH + H+ (R00245, EC 1.2.1.88). Catalysed by RHH-type transcriptional regulator, proline utilization regulon repressor / proline dehydrogenase / delta 1-pyrroline-5-carboxylate dehydrogenase: ABA45_11550, ABA45_13735.
3'-Phosphoadenylyl sulfate <=> Adenylyl sulfate. 3'-Phosphoadenylyl sulfate + H2O <=> Adenylyl sulfate + Orthophosphate (R00508, EC 3.1.3.7). Catalysed by 3'(2'), 5'-bisphosphate nucleotidase: ABA45_15165.
sn-Glycerol 3-phosphate <=> Glycerone phosphate. sn-Glycerol 3-phosphate + NAD+ <=> Glycerone phosphate + NADH + H+ (R00842, EC 1.1.1.94). Catalysed by glycerol-3-phosphate dehydrogenase (NAD(P)+): ABA45_09755.
sn-Glycerol 3-phosphate <=> Glycerone phosphate. sn-Glycerol 3-phosphate + NADP+ <=> Glycerone phosphate + NADPH + H+ (R00844, EC 1.1.1.94). Catalysed by glycerol-3-phosphate dehydrogenase (NAD(P)+): ABA45_09755.
sn-Glycerol 3-phosphate <=> Glycerol. ATP + Glycerol <=> ADP + sn-Glycerol 3-phosphate (R00847, EC 2.7.1.30). Catalysed by glycerol kinase: ABA45_01600, ABA45_11375.

This pathway is Metabolic pathways - Marinobacter psychrophilus.
KEGG pathway mpq01100
